272944.4 (emmamglass/ProbioticsAndWomensHealth): Cysteine and methionine metabolism
Organism: Rickettsia conorii str. Malish 7
10 reactions and 11 genes.
The model file names no subsystems; reactions are grouped by the subsystem or pathway that their identifiers have in BiGG, VMH, KEGG or MetaCyc, so a group may be only a fragment of its pathway.
The model names genes by KEGG entries, such as rco:RC0520. These are probably homologs, not this organism's own genes.

1. (R)-2-hydroxyacid:NAD+ oxidoreductase (rxn04934_c), EC 1.1.1.272, 1.1.1.337
   (2R)-3-Sulfolactate + NAD <-> 3-Sulfopyruvate + NADH + H+  (cytosol)
   Genes: rco:RC0520

2. L-Cysteate:2-oxoglutarate aminotransferase (rxn33740_c), EC 2.6.1.1
   L-Cysteate + 2-Oxoglutarate <-> L-Glutamate + 3-Sulfopyruvate  (cytosol)
   Genes: rco:RC0120

3. 2-keto-4-methylthiobutyrate transamination (rxn32249_c), EC 2.6.1.5, 2.6.1.57
   4-methylthio 2-oxobutyrate + L-Glutamate <-> 2-Oxoglutarate + L-Methionine  (cytosol)
   Genes: mdv:C5Q96_00430

4. 3-Sulfino-L-Alanine:2-Oxoglutarate Aminotransferase (rxn33295_c), EC 2.6.1.1
   3-Sulfinoalanine + 2-Oxoglutarate <-> 3-Sulfinopyruvate + L-Glutamate  (cytosol)
   Genes: rco:RC0120

5. CGT (rxn34671_c), EC 2.6.1.1, 2.6.1.3
   Mercaptopyruvate + L-Glutamate <-> 2-Oxoglutarate + L-Cysteine  (cytosol)
   Genes: rco:RC0120

6. Methionine Adenosyltransferase (rxn28979_c), EC 2.5.1.6
   L-Methionine + H2O + ATP -> Phosphate + PPi + S-Adenosyl-L-methionine + H+  (cytosol)
   Genes: rpl:H375_7460 or rak:A1C_06040 or ras:RAS_13420

7. DNA (cytosine-5-)-methyltransferase (rxn35283_c), EC 2.1.1.37
   S-Adenosyl-L-methionine + DNA cytosine <-> S-Adenosyl-homocysteine + DNA 5-methylcytosine + H+  (cytosol)
   Genes: rbo:A1I_07745 or ank:AnaeK_3948

8. ADENOSYLHOMOCYSTEINASE-RXN (rxn33400_c), EC 3.3.1.1
   H2O + S-Adenosyl-homocysteine <-> Homocysteine + Adenosine  (cytosol)
   Genes: stl:stu0293

9. 5-Methyltetrahydrofolate:L-homocysteine S-methyltransferase (rxn35345_c), EC 2.1.1.13
   5-Methyltetrahydrofolate + Homocysteine <-> L-Methionine + Tetrahydrofolate  (cytosol)
   Genes: daa:AKL17_2636

10. Serine Acetyltransferase (rxn27109_c), EC 2.3.1.30
   Acetyl-CoA + L-Serine <-> O-Acetyl-L-serine + CoA  (cytosol)
   Genes: vei:Veis_4712